Lysine metabolism in Clostridioides difficile M120
Subsystem of AGORA2 Clostridioides difficile M120, a genome-scale metabolic model of Clostridioides difficile M120, version 2.01. It holds 13 reactions and 27 genes.

- N2-Acetyl-L-aminoadipyl-delta-phosphate + NADPH -> N2-Acetyl-L-aminoadipate semialdehyde + NADP+ + phosphate in the cytosol. Lysine biosynthesis AAA pathway 2/AcetylCoA to Lysine, encoded by KNZ77_RS16025 or CDIFFM120_RS17025. MetaNetX MNXR22677.
- H2O + Lysopine + NADP+ <-> H+ + L-lysine + NADPH + Pyruvate in the cytosol. N2-(D-1-carboxylethyl)-L-lysine:NADP+ oxidoreductase (L-lysine-forming), encoded by WP_003417175.1 or WP_003419967.1 or CDIFFM120_RS17325 or CDIFFM120_RS08250.
- L-lysine <-> (3S)-3,6-Diaminohexanoate in the cytosol. Lysine 2,3-aminomutase (EC 5.4.3.2), encoded by CDIFFM120_RS12260. MetaNetX MNXR3345.
- H+ + L-lysine -> 1,5-Diaminopentane + CO2 in the cytosol. lysine decarboxylase (EC 4.1.1.18), encoded by WP_003421509.1 or CDIFFM120_RS05455. MetaNetX MNXR3346.
- L-Aspartate 4-semialdehyde + Pyruvate <-> 4-hydroxy-tetrahydrodipicolinate + H2O + H+ in the cytosol. 4-hydroxy-tetrahydrodipicolinate synthase, encoded by 699035.5.3029.peg or 699035.5.3268.peg or 699035.5.3270.peg or 699035.5.3647.peg.
- 4-hydroxy-tetrahydrodipicolinate + H+ + NADH <-> H2O + NAD+ + 2,3,4,5-Tetrahydrodipicolinate in the cytosol. 4-hydroxy-tetrahydrodipicolinate reductase, encoded by 699035.5.3271.peg or 699035.5.3274.peg.
- L-glutamate + H2O + H+ + 2,3,4,5-Tetrahydrodipicolinate -> LL-2,6-Diaminoheptanedioate + 2-Oxoglutarate in the cytosol. L,L-diaminopimelate aminotransferase (irreversible), encoded by 699035.5.3272.peg.
- LL-2,6-Diaminoheptanedioate <-> meso-2,6-Diaminoheptanedioate in the cytosol. diaminopimelate epimerase (EC 5.1.1.7), encoded by WP_009906000.1 or CDIFFM120_RS13975. MetaNetX MNXR1432.
- 2-Oxoglutarate + N6-Acetyl-LL-2,6-diaminoheptanedioate <-> N Acetyl L 2 amino 6 oxopimelate + L-glutamate in the cytosol. Acetyl-L,L-diaminopimelate aminotransferase (EC 2.6.1.-), encoded by 699035.5.1392.peg or 699035.5.2236.peg or 699035.5.2918.peg or 699035.5.3266.peg or 699035.5.3644.peg. MetaNetX MNXR36038.
- Acetyl-CoA + 2-Oxoglutarate + H2O -> CoA + H+ + Homocitrate in the cytosol. homocitrate synthase (EC 2.3.3.14), encoded by nifV or CDIFFM120_RS05150. MetaNetX MNXR2925.
- NAD+ + 2,3,4,5-Tetrahydrodipicolinate <-> 2,3-Dihydrodipicolinate + H+ + NADH in the cytosol. 2,3,4,5-Tetrahydrodipicolinate:NAD+ oxidoreductase, encoded by WP_003417425.1.
- 2,3-Dihydrodipicolinate + H+ + NADPH -> NADP+ + 2,3,4,5-Tetrahydrodipicolinate in the cytosol. dihydrodipicolinate reductase (NADPH) (EC 1.3.1.26), encoded by WP_003417425.1. MetaNetX MNXR1556.
- H2O + N6-Acetyl-LL-2,6-diaminoheptanedioate -> LL-2,6-Diaminoheptanedioate + Acetate in the cytosol. N-acetyl-L,L-diaminopimelate deacetylase irreversible, encoded by 699035.5.2660_17.peg.

Genes: 699035.5.3272.peg, 699035.5.3271.peg, 699035.5.3274.peg, 699035.5.3029.peg, 699035.5.3268.peg, 699035.5.3270.peg, 699035.5.3647.peg, KNZ77_RS16025, CDIFFM120_RS17025, 699035.5.1392.peg, 699035.5.2236.peg, 699035.5.2918.peg, 699035.5.3266.peg, 699035.5.3644.peg, WP_003417175.1, WP_003419967.1, CDIFFM120_RS17325, CDIFFM120_RS08250, 699035.5.2660_17.peg, WP_009906000.1, CDIFFM120_RS13975, WP_003417425.1, nifV, CDIFFM120_RS05150, CDIFFM120_RS12260, WP_003421509.1, CDIFFM120_RS05455